Cardiolipin Biosynthesis CL(22:5(7Z,10Z,13Z,16Z,19Z)/16:0/16:0/16:0) (SMP0313556)

Organism: Mus musculus
Category: Metabolite Pathway / Metabolic

Summary:
Cardiolipin (CL) is an important component of the inner mitochondrial membrane where it constitutes about 20% of the total lipid composition. It is essential for the optimal function of numerous enzymes that are involved in mitochondrial energy metabolism (Wikipedia). Cardiolipin biosynthesis occurs mainly in the mitochondria, but there also exists an alternative synthesis route for CDP-diacylglycerol that takes place in the endoplasmic reticulum. This second route may supplement this pathway. All membrane-localized enzymes are coloured dark green in the image. First, dihydroxyacetone phosphate (or glycerone phosphate) from glycolysis is used by the cytosolic enzyme glycerol-3-phosphate dehydrogenase [NAD(+)] to synthesize sn-glycerol 3-phosphate. Second, the mitochondrial outer membrane enzyme glycerol-3-phosphate acyltransferase esterifies an acyl-group to the sn-1 position of sn-glycerol 3-phosphate to form 1-acyl-sn-glycerol 3-phosphate (lysophosphatidic acid or LPA). Third, the enzyme 1-acyl-sn-glycerol-3-phosphate acyltransferase converts LPA into phosphatidic acid (PA or 1,2-diacyl-sn-glycerol 3-phosphate) by esterifying an acyl-group to the sn-2 position of the glycerol backbone. PA is then transferred to the inner mitochondrial membrane to continue cardiolipin synthesis. Fourth, magnesium-dependent phosphatidate cytidylyltransferase catalyzes the conversion of PA into CDP-diacylglycerol. Fifth, CDP-diacylglycerol--glycerol-3-phosphate 3-phosphatidyltransferase synthesizes phosphatidylglycerophosphate (PGP). Sixth, phosphatidylglycerophosphatase and protein-tyrosine phosphatase dephosphorylates PGP to form phosphatidylglycerol (PG). Last, cardiolipin synthase catalyzes the synthesis of cardiolipin by transferring a phosphatidyl group from a second CDP-diacylglycerol to PG. It requires a divalent metal cation cofactor.

References:
PMID 3027100, PMID 3755721, PMID 3015943, PMID 1721057, PMID 16682971, PMID 16141072